Transport in Komagataella phaffii GS115 (part 16 of 31)
Subsystem of modelPP_PHO (edkerk/pcSecYeastSpecies), a genome-scale metabolic model of Komagataella phaffii GS115. It holds 6212 reactions and 186 genes.
The model file names no subsystems; reactions are grouped by the subsystem or pathway that their identifiers have in BiGG, VMH, KEGG or MetaCyc, so a group may be only a fragment of its pathway.

- PAS_chr2-2_0201_folding [Golgi membrane] -> G12MT2g_no_2_fwd_complex [cytoplasm]. G12MT2g_no_2_fwd_complex_formation, no gene assigned.
- PAS_chr2-2_0209_peptide [cytoplasm] -> PAS_chr2-2_0209_peptide [mitochondrion]. Importing PAS_chr2-2_0209 into m, no gene assigned.
- PAS_chr2-2_0209_subunit [mitochondrion] -> PAS_chr2-2_0209_subunit [cytoplasm]. export PAS_chr2-2_0209 subunit from m, no gene assigned.
- PAS_chr2-2_0209_subunit [mitochondrion] -> PAS_chr2-2_0209_subunit [cytoplasm]. export PAS_chr2-2_0209 subunit from m, no gene assigned.
- 5 H2O [cytoplasm] + 5 ATP [cytoplasm] + PAS_chr2-2_0220_translocate_3 [cytoplasm] -> 5 H+ [cytoplasm] + 5 Phosphate [cytoplasm] + 5 ADP [cytoplasm] + PAS_chr2-2_0220 [endoplasmic reticulum]. PAS_chr2-2_0220_Post_translation_PSTA_sec_BIP_NEFS_complex, no gene assigned.
- H2O [cytoplasm] + PAS_chr2-2_0220_translocate_3 [cytoplasm] -> PAS_chr2-2_0220 [endoplasmic reticulum] + PAS_chr2-2_0220_sp [endoplasmic reticulum]. PAS_chr2-2_0220_Signal peptidase, no gene assigned.
- PAS_chr2-2_0220_sp [endoplasmic reticulum] -> PAS_chr2-2_0220_sp [cytoplasm]. PAS_chr2-2_0220_export sp to cytosol, no gene assigned.
- 8 Ubiquitin_for_Transfer [cytoplasm] + PAS_chr2-2_0220_OG_M1_misf_G5 [endoplasmic reticulum] -> 8 Ubiquitin [cytoplasm] + PAS_chr2-2_0220_OG_M1_misf_G6 [cytoplasm]. PAS_chr2-2_0220_OG_M1_Survaliancecplx formation of misfoled protein_Yos9p_Hrd1p_Hrd3p, no gene assigned.
- PAS_chr2-2_0220_OG_M1_misf_G6 [cytoplasm] -> D-Mannose [endoplasmic reticulum] + PAS_chr2-2_0220_misfolding [cytoplasm]. PAS chr2-2 0220 OG M1 ERAD sec Dsk2p Rad23p Png1p Uba1p complex, no gene assigned.
- PAS_chr2-2_0220_OG_M1_COP_coated [endoplasmic reticulum] -> PAS_chr2-2_0220_OG_M1_COP_coated [cytoplasm]. PAS_chr2-2_0220_OG_M1_COPII_common_ERGLA_Sec12p_Sar1p_Sec23p_Sec24p_Erv29p COPII formation, no gene assigned.
- H2O [cytoplasm] + GTP [cytoplasm] + PAS_chr2-2_0220_OG_M1_COP_coated [cytoplasm] -> H+ [cytoplasm] + Phosphate [cytoplasm] + GDP [cytoplasm] + PAS_chr2-2_0220_OG_M1 [Golgi]. PAS_chr2-2_0220_OG_M1_COPII_common_ERGLA_Ypt1p_Uso1p_Bet3p_Bet5p_Trs20p_Trs23p_Trs31p_Trs33p COPII fusion, no gene assigned.
- PAS_chr2-2_0220_OG_M1_GOG_G1_mature [Golgi] -> PAS_chr2-2_0220_folding [cytoplasm]. PAS chr2-2 0220 OG M1 GOG G1 mature transportFromGolgiToOthercompartment, no gene assigned.
- 25 H2O [cytoplasm] + 25 ATP [cytoplasm] + PAS_chr2-2_0230_translocate_3 [cytoplasm] -> 25 H+ [cytoplasm] + 25 Phosphate [cytoplasm] + 25 ADP [cytoplasm] + PAS_chr2-2_0230 [endoplasmic reticulum]. PAS_chr2-2_0230_Post_translation_PSTA_sec_BIP_NEFS_complex, no gene assigned.
- H2O [cytoplasm] + PAS_chr2-2_0230_translocate_3 [cytoplasm] -> PAS_chr2-2_0230 [endoplasmic reticulum] + PAS_chr2-2_0230_sp [endoplasmic reticulum]. PAS_chr2-2_0230_Signal peptidase, no gene assigned.
- PAS_chr2-2_0230_sp [endoplasmic reticulum] -> PAS_chr2-2_0230_sp [cytoplasm]. PAS_chr2-2_0230_export sp to cytosol, no gene assigned.
- 8 Ubiquitin_for_Transfer [cytoplasm] + PAS_chr2-2_0230_OG_M1_M9_misf_G5 [endoplasmic reticulum] -> 8 Ubiquitin [cytoplasm] + PAS_chr2-2_0230_OG_M1_M9_misf_G6 [cytoplasm]. PAS chr2-2 0230 OG M1 M9 ERADM sec Sbh1p Sss1p Ssh1p Cdc48p Ubx2p Ufd1p Npl4p complex, no gene assigned.
- PAS_chr2-2_0230_OG_M1_M9_misf_G6 [cytoplasm] -> 4 N-Acetyl-D-glucosamine 1-phosphate [cytoplasm] + 15 D-Mannose [endoplasmic reticulum] + PAS_chr2-2_0230_misfolding [cytoplasm]. PAS chr2-2 0230 OG M1 M9 ERAD sec Dsk2p Rad23p Png1p Uba1p complex, no gene assigned.
- PAS_chr2-2_0230_OG_M1_M8_COP_coated [endoplasmic reticulum] -> PAS_chr2-2_0230_OG_M1_M8_COP_coated [cytoplasm]. PAS_chr2-2_0230_OG_M1_M8_COPII_common_ERGLA_Sec12p_Sar1p_Sec23p_Sec24p_Erv29p COPII formation, no gene assigned.
- H2O [cytoplasm] + GTP [cytoplasm] + PAS_chr2-2_0230_OG_M1_M8_COP_coated [cytoplasm] -> H+ [cytoplasm] + Phosphate [cytoplasm] + GDP [cytoplasm] + PAS_chr2-2_0230_OG_M1_M8 [Golgi]. PAS_chr2-2_0230_OG_M1_M8_COPII_common_ERGLA_Ypt1p_Uso1p_bug1p_Bet3p_Bet5p_Trs20p_Trs23p_Trs31p_Trs33p COPII fusion, no gene assigned.
- 2 H2O [cytoplasm] + 2 GTP [cytoplasm] + PAS_chr2-2_0230_OG_M1_M8_GNG_G4_GOG_G1_mature [Golgi] -> 2 H+ [cytoplasm] + 2 Phosphate [cytoplasm] + 2 GDP [cytoplasm] + PAS_chr2-2_0230_OG_M1_M8_GNG_G4_GOG_G1_mature_COPI_G1 [cytoplasm]. PAS chr2-2 0230 OG M1 M8 GNG G4 GOG G1 mature GLER COPI formation Arf1p Gea2p Rer1p Erd2p Cop1p Sec26p Sec27p Sec21p Ret2p Sec28p Ret3p, no gene assigned.
- PAS_chr2-2_0230_OG_M1_M8_GNG_G4_GOG_G1_mature_COPI_G1 [cytoplasm] -> PAS_chr2-2_0230_mature [endoplasmic reticulum]. PAS chr2-2 0230 OG M1 M8 GNG G4 GOG G1 mature GLER COPI uncoating and fission Rer1p Ret2p Cop1p Sec27p Sec21p Bet1p, no gene assigned.
- PAS_chr2-2_0230_mature [endoplasmic reticulum] -> PAS_chr2-2_0230_folding [endoplasmic reticulum membrane]. PAS_chr2-2_0230_OG_M1_M8_GNG_G4_GOG_G1_mature_GLER3_final demand, no gene assigned.
- PAS_chr2-2_0230_folding [endoplasmic reticulum membrane] -> HMGCOAR_no_1_fwd_complex [cytoplasm]. HMGCOAR_no_1_fwd_complex_formation, no gene assigned.
- PAS_chr2-2_0230_folding [endoplasmic reticulum membrane] -> HMGCOAR_no_1_rvs_complex [cytoplasm]. HMGCOAR_no_1_rvs_complex_formation, no gene assigned.
- PAS_chr2-2_0235_peptide [cytoplasm] -> PAS_chr2-2_0235_peptide [mitochondrion]. Importing PAS_chr2-2_0235 into m, no gene assigned.
- PAS_chr2-2_0235_subunit [mitochondrion] -> PAS_chr2-2_0235_subunit [cytoplasm]. export PAS_chr2-2_0235 subunit from m, no gene assigned.
- PAS_chr2-2_0235_subunit [mitochondrion] -> PAS_chr2-2_0235_subunit [cytoplasm]. export PAS_chr2-2_0235 subunit from m, no gene assigned.
- PAS_chr2-2_0245_peptide [cytoplasm] -> PAS_chr2-2_0245_peptide [mitochondrion]. Importing PAS_chr2-2_0245 into m, no gene assigned.
- PAS_chr2-2_0245_subunit [mitochondrion] -> PAS_chr2-2_0245_subunit [cytoplasm]. export PAS_chr2-2_0245 subunit from m, no gene assigned.
- PAS_chr2-2_0245_subunit [mitochondrion] -> PAS_chr2-2_0245_subunit [cytoplasm]. export PAS_chr2-2_0245 subunit from m, no gene assigned.
- 7 H2O [cytoplasm] + 7 ATP [cytoplasm] + PAS_chr2-2_0252_translocate_3 [cytoplasm] -> 7 H+ [cytoplasm] + 7 Phosphate [cytoplasm] + 7 ADP [cytoplasm] + PAS_chr2-2_0252 [endoplasmic reticulum]. PAS_chr2-2_0252_Post_translation_PSTA_sec_BIP_NEFS_complex, no gene assigned.
- H2O [cytoplasm] + PAS_chr2-2_0252_translocate_3 [cytoplasm] -> PAS_chr2-2_0252 [endoplasmic reticulum] + PAS_chr2-2_0252_sp [endoplasmic reticulum]. PAS_chr2-2_0252_Signal peptidase, no gene assigned.
- PAS_chr2-2_0252_sp [endoplasmic reticulum] -> PAS_chr2-2_0252_sp [cytoplasm]. PAS_chr2-2_0252_export sp to cytosol, no gene assigned.
- 8 Ubiquitin_for_Transfer [cytoplasm] + PAS_chr2-2_0252_misf_G5 [endoplasmic reticulum] -> 8 Ubiquitin [cytoplasm] + PAS_chr2-2_0252_misf_G6 [cytoplasm]. PAS_chr2-2_0252_ERADM_sec_Sbh1p_Sss1p_Ssh1p_Cdc48p_Ubx2p_Ufd1p_Npl4p_complex, no gene assigned.
- PAS_chr2-2_0252_COP_coated [endoplasmic reticulum] -> PAS_chr2-2_0252_COP_coated [cytoplasm]. PAS_chr2-2_0252_COPII_common_ERGLA_Sec12p_Sar1p_Sec23p_Sec24p_Erv29p COPII formation, no gene assigned.
- H2O [cytoplasm] + GTP [cytoplasm] + PAS_chr2-2_0252_COP_coated [cytoplasm] -> H+ [cytoplasm] + Phosphate [cytoplasm] + GDP [cytoplasm] + PAS_chr2-2_0252 [Golgi]. PAS_chr2-2_0252_COPII_common_ERGLA_Ypt1p_Uso1p_bug1p_Bet3p_Bet5p_Trs20p_Trs23p_Trs31p_Trs33p COPII fusion, no gene assigned.
- 2 H2O [cytoplasm] + 2 GTP [cytoplasm] + PAS_chr2-2_0252_mature [Golgi] -> 2 H+ [cytoplasm] + 2 Phosphate [cytoplasm] + 2 GDP [cytoplasm] + PAS_chr2-2_0252_mature_COPI_G1 [cytoplasm]. PAS chr2-2 0252 mature GLER COPI formation Arf1p Gea2p Rer1p Erd2p Cop1p Sec26p Sec27p Sec21p Ret2p Sec28p Ret3p, no gene assigned.
- PAS_chr2-2_0252_mature_COPI_G1 [cytoplasm] -> PAS_chr2-2_0252_mature [endoplasmic reticulum]. PAS chr2-2 0252 mature GLER COPI uncoating and fission Rer1p Ret2p Cop1p Sec27p Sec21p Bet1p, no gene assigned.
- PAS_chr2-2_0252_mature [endoplasmic reticulum] -> PAS_chr2-2_0252_folding [endoplasmic reticulum membrane]. PAS_chr2-2_0252_mature_GLER3_final demand, no gene assigned.
- PAS_chr2-2_0252_folding [endoplasmic reticulum membrane] -> CERASE116_no_1_fwd_complex [cytoplasm]. CERASE116_no_1_fwd_complex_formation, no gene assigned.
- PAS_chr2-2_0252_folding [endoplasmic reticulum membrane] -> CERASE118_no_1_fwd_complex [cytoplasm]. CERASE118_no_1_fwd_complex_formation, no gene assigned.
- PAS_chr2-2_0252_folding [endoplasmic reticulum membrane] -> CERASE16d4_no_1_fwd_complex [cytoplasm]. CERASE16d4_no_1_fwd_complex_formation, no gene assigned.
- PAS_chr2-2_0252_folding [endoplasmic reticulum membrane] -> CERASE18d4_no_1_fwd_complex [cytoplasm]. CERASE18d4_no_1_fwd_complex_formation, no gene assigned.
- PAS_chr2-2_0252_folding [endoplasmic reticulum membrane] -> CERASE124_no_1_fwd_complex [cytoplasm]. CERASE124_no_1_fwd_complex_formation, no gene assigned.
- PAS_chr2-2_0252_folding [endoplasmic reticulum membrane] -> CERASE126_no_1_fwd_complex [cytoplasm]. CERASE126_no_1_fwd_complex_formation, no gene assigned.
- PAS_chr2-2_0252_folding [endoplasmic reticulum membrane] -> CERS124er_no_2_fwd_complex [cytoplasm]. CERS124er_no_2_fwd_complex_formation, no gene assigned.
- PAS_chr2-2_0252_folding [endoplasmic reticulum membrane] -> CERS126er_no_2_fwd_complex [cytoplasm]. CERS126er_no_2_fwd_complex_formation, no gene assigned.
- PAS_chr2-2_0252_folding [endoplasmic reticulum membrane] -> CERASE124er_no_1_fwd_complex [cytoplasm]. CERASE124er_no_1_fwd_complex_formation, no gene assigned.
- PAS_chr2-2_0252_folding [endoplasmic reticulum membrane] -> CERASE126er_no_1_fwd_complex [cytoplasm]. CERASE126er_no_1_fwd_complex_formation, no gene assigned.
- PAS_chr2-2_0252_folding [endoplasmic reticulum membrane] -> CERASE224er_no_1_fwd_complex [cytoplasm]. CERASE224er_no_1_fwd_complex_formation, no gene assigned.
- PAS_chr2-2_0252_folding [endoplasmic reticulum membrane] -> CERASE226er_no_1_fwd_complex [cytoplasm]. CERASE226er_no_1_fwd_complex_formation, no gene assigned.
- PAS_chr2-2_0252_folding [endoplasmic reticulum membrane] -> CERS224er_no_2_fwd_complex [cytoplasm]. CERS224er_no_2_fwd_complex_formation, no gene assigned.
- PAS_chr2-2_0252_folding [endoplasmic reticulum membrane] -> CERS226er_no_2_fwd_complex [cytoplasm]. CERS226er_no_2_fwd_complex_formation, no gene assigned.
- PAS_chr2-2_0252_folding [endoplasmic reticulum membrane] -> CERASE224_no_1_fwd_complex [cytoplasm]. CERASE224_no_1_fwd_complex_formation, no gene assigned.
- PAS_chr2-2_0252_folding [endoplasmic reticulum membrane] -> CERASE226_no_1_fwd_complex [cytoplasm]. CERASE226_no_1_fwd_complex_formation, no gene assigned.
- 2 H2O [cytoplasm] + 2 ATP [cytoplasm] + PAS_chr2-2_0266_translocate_3 [cytoplasm] -> 2 H+ [cytoplasm] + 2 Phosphate [cytoplasm] + 2 ADP [cytoplasm] + PAS_chr2-2_0266 [endoplasmic reticulum]. PAS_chr2-2_0266_Post_translation_PSTA_sec_BIP_NEFS_complex, no gene assigned.
- H2O [cytoplasm] + PAS_chr2-2_0266_translocate_3 [cytoplasm] -> PAS_chr2-2_0266 [endoplasmic reticulum] + PAS_chr2-2_0266_sp [endoplasmic reticulum]. PAS_chr2-2_0266_Signal peptidase, no gene assigned.
- PAS_chr2-2_0266_sp [endoplasmic reticulum] -> PAS_chr2-2_0266_sp [cytoplasm]. PAS_chr2-2_0266_export sp to cytosol, no gene assigned.
- 8 Ubiquitin_for_Transfer [cytoplasm] + PAS_chr2-2_0266_misf_G5 [endoplasmic reticulum] -> 8 Ubiquitin [cytoplasm] + PAS_chr2-2_0266_misf_G6 [cytoplasm]. PAS_chr2-2_0266_Survaliancecplx formation of misfoled protein_Yos9p_Hrd1p_Hrd3p, no gene assigned.
- PAS_chr2-2_0266_COP_coated [endoplasmic reticulum] -> PAS_chr2-2_0266_COP_coated [cytoplasm]. PAS_chr2-2_0266_COPII_common_ERGLA_Sec12p_Sar1p_Sec23p_Sec24p_Erv29p COPII formation, no gene assigned.
- H2O [cytoplasm] + GTP [cytoplasm] + PAS_chr2-2_0266_COP_coated [cytoplasm] -> H+ [cytoplasm] + Phosphate [cytoplasm] + GDP [cytoplasm] + PAS_chr2-2_0266 [Golgi]. PAS_chr2-2_0266_COPII_common_ERGLA_Ypt1p_Uso1p_bug1p_Bet3p_Bet5p_Trs20p_Trs23p_Trs31p_Trs33p COPII fusion, no gene assigned.
- PAS_chr2-2_0266_mature [Golgi] -> PAS_chr2-2_0266_folding [mitochondrion]. PAS chr2-2 0266 mature transportFromGolgiToOthercompartment, no gene assigned.
- PAS_chr2-2_0272_peptide [cytoplasm] -> PAS_chr2-2_0272_peptide [peroxisome]. Importing PAS_chr2-2_0272 into p, no gene assigned.
- PAS_chr2-2_0272_subunit [peroxisome] -> PAS_chr2-2_0272_subunit [cytoplasm]. export PAS_chr2-2_0272 subunit from p, no gene assigned.
- PAS_chr2-2_0272_subunit [peroxisome] -> PAS_chr2-2_0272_subunit [cytoplasm]. export PAS_chr2-2_0272 subunit from p, no gene assigned.
- PAS_chr2-2_0276_peptide [cytoplasm] -> PAS_chr2-2_0276_peptide [vacuolar membrane]. Importing PAS_chr2-2_0276 into vm, no gene assigned.
- PAS_chr2-2_0276_subunit [vacuolar membrane] -> PAS_chr2-2_0276_subunit [cytoplasm]. export PAS_chr2-2_0276 subunit from vm, no gene assigned.
- PAS_chr2-2_0276_subunit [vacuolar membrane] -> PAS_chr2-2_0276_subunit [cytoplasm]. export PAS_chr2-2_0276 subunit from vm, no gene assigned.
- PAS_chr2-2_0278_peptide [cytoplasm] -> PAS_chr2-2_0278_peptide [mitochondrion]. Importing PAS_chr2-2_0278 into m, no gene assigned.
- PAS_chr2-2_0278_subunit [mitochondrion] -> PAS_chr2-2_0278_subunit [cytoplasm]. export PAS_chr2-2_0278 subunit from m, no gene assigned.
- PAS_chr2-2_0278_subunit [mitochondrion] -> PAS_chr2-2_0278_subunit [cytoplasm]. export PAS_chr2-2_0278 subunit from m, no gene assigned.
- PAS_chr2-2_0279_peptide [cytoplasm] -> PAS_chr2-2_0279_peptide [peroxisome]. Importing PAS_chr2-2_0279 into p, no gene assigned.
- PAS_chr2-2_0279_subunit [peroxisome] -> PAS_chr2-2_0279_subunit [cytoplasm]. export PAS_chr2-2_0279 subunit from p, no gene assigned.
- PAS_chr2-2_0279_subunit [peroxisome] -> PAS_chr2-2_0279_subunit [cytoplasm]. export PAS_chr2-2_0279 subunit from p, no gene assigned.
- PAS_chr2-2_0283_peptide [cytoplasm] -> PAS_chr2-2_0283_peptide [mitochondrion]. Importing PAS_chr2-2_0283 into m, no gene assigned.
- PAS_chr2-2_0283_subunit [mitochondrion] -> PAS_chr2-2_0283_subunit [cytoplasm]. export PAS_chr2-2_0283 subunit from m, no gene assigned.
- PAS_chr2-2_0283_subunit [mitochondrion] -> PAS_chr2-2_0283_subunit [cytoplasm]. export PAS_chr2-2_0283 subunit from m, no gene assigned.
- 19 H2O [cytoplasm] + 19 ATP [cytoplasm] + PAS_chr2-2_0286_translocate_3 [cytoplasm] -> 19 H+ [cytoplasm] + 19 Phosphate [cytoplasm] + 19 ADP [cytoplasm] + PAS_chr2-2_0286 [endoplasmic reticulum]. PAS_chr2-2_0286_Post_translation_PSTA_sec_BIP_NEFS_complex, no gene assigned.
- H2O [cytoplasm] + PAS_chr2-2_0286_translocate_3 [cytoplasm] -> PAS_chr2-2_0286 [endoplasmic reticulum] + PAS_chr2-2_0286_sp [endoplasmic reticulum]. PAS_chr2-2_0286_Signal peptidase, no gene assigned.
- PAS_chr2-2_0286_sp [endoplasmic reticulum] -> PAS_chr2-2_0286_sp [cytoplasm]. PAS_chr2-2_0286_export sp to cytosol, no gene assigned.
- 8 Ubiquitin_for_Transfer [cytoplasm] + PAS_chr2-2_0286_M9_misf_G5 [endoplasmic reticulum] -> 8 Ubiquitin [cytoplasm] + PAS_chr2-2_0286_M9_misf_G6 [cytoplasm]. PAS_chr2-2_0286_M9_Survaliancecplx formation of misfoled protein_Yos9p_Hrd1p_Hrd3p, no gene assigned.
- PAS_chr2-2_0286_M9_misf_G6 [cytoplasm] -> 2 N-Acetyl-D-glucosamine 1-phosphate [cytoplasm] + 7 D-Mannose [endoplasmic reticulum] + PAS_chr2-2_0286_misfolding [cytoplasm]. PAS chr2-2 0286 M9 ERAD sec Dsk2p Rad23p Png1p Uba1p complex, no gene assigned.
- PAS_chr2-2_0286_M8_COP_coated [endoplasmic reticulum] -> PAS_chr2-2_0286_M8_COP_coated [cytoplasm]. PAS_chr2-2_0286_M8_COPII_common_ERGLA_Sec12p_Sar1p_Sec23p_Sec24p_Erv29p COPII formation, no gene assigned.
- H2O [cytoplasm] + GTP [cytoplasm] + PAS_chr2-2_0286_M8_COP_coated [cytoplasm] -> H+ [cytoplasm] + Phosphate [cytoplasm] + GDP [cytoplasm] + PAS_chr2-2_0286_M8 [Golgi]. PAS_chr2-2_0286_M8_COPII_common_ERGLA_Ypt1p_Uso1p_Bet3p_Bet5p_Trs20p_Trs23p_Trs31p_Trs33p COPII fusion, no gene assigned.
- 2 H2O [cytoplasm] + 2 GTP [cytoplasm] + PAS_chr2-2_0286_M8_GNG_G4_mature [Golgi] -> 2 H+ [cytoplasm] + 2 Phosphate [cytoplasm] + 2 GDP [cytoplasm] + PAS_chr2-2_0286_M8_GNG_G4_mature_COPI_G1 [cytoplasm]. PAS chr2-2 0286 M8 GNG G4 mature GLER COPI formation Arf1p Gea2p Rer1p Erd2p Cop1p Sec26p Sec27p Sec21p Ret2p Sec28p Ret3p, no gene assigned.
- PAS_chr2-2_0286_M8_GNG_G4_mature_COPI_G1 [cytoplasm] -> PAS_chr2-2_0286_mature [endoplasmic reticulum]. PAS chr2-2 0286 M8 GNG G4 mature GLER COPI uncoating and fission Rer1p Ret2p Cop1p Sec27p Sec21p Bet1p, no gene assigned.
- 7 H2O [cytoplasm] + 7 ATP [cytoplasm] + PAS_chr2-2_0290_translocate_3 [cytoplasm] -> 7 H+ [cytoplasm] + 7 Phosphate [cytoplasm] + 7 ADP [cytoplasm] + PAS_chr2-2_0290 [endoplasmic reticulum]. PAS_chr2-2_0290_Post_translation_PSTA_sec_BIP_NEFS_complex, no gene assigned.
- H2O [cytoplasm] + PAS_chr2-2_0290_translocate_3 [cytoplasm] -> PAS_chr2-2_0290 [endoplasmic reticulum] + PAS_chr2-2_0290_sp [endoplasmic reticulum]. PAS_chr2-2_0290_Signal peptidase, no gene assigned.
- PAS_chr2-2_0290_sp [endoplasmic reticulum] -> PAS_chr2-2_0290_sp [cytoplasm]. PAS_chr2-2_0290_export sp to cytosol, no gene assigned.
- 8 Ubiquitin_for_Transfer [cytoplasm] + PAS_chr2-2_0290_M9_misf_G5 [endoplasmic reticulum] -> 8 Ubiquitin [cytoplasm] + PAS_chr2-2_0290_M9_misf_G6 [cytoplasm]. PAS_chr2-2_0290_M9_Survaliancecplx formation of misfoled protein_Yos9p_Hrd1p_Hrd3p, no gene assigned.
- PAS_chr2-2_0290_M9_misf_G6 [cytoplasm] -> 2 N-Acetyl-D-glucosamine 1-phosphate [cytoplasm] + 7 D-Mannose [endoplasmic reticulum] + PAS_chr2-2_0290_misfolding [cytoplasm]. PAS chr2-2 0290 M9 ERAD sec Dsk2p Rad23p Png1p Uba1p complex, no gene assigned.
- PAS_chr2-2_0290_M8_COP_coated [endoplasmic reticulum] -> PAS_chr2-2_0290_M8_COP_coated [cytoplasm]. PAS_chr2-2_0290_M8_COPII_common_ERGLA_Sec12p_Sar1p_Sec23p_Sec24p_Erv29p COPII formation, no gene assigned.
- H2O [cytoplasm] + GTP [cytoplasm] + PAS_chr2-2_0290_M8_COP_coated [cytoplasm] -> H+ [cytoplasm] + Phosphate [cytoplasm] + GDP [cytoplasm] + PAS_chr2-2_0290_M8 [Golgi]. PAS_chr2-2_0290_M8_COPII_common_ERGLA_Ypt1p_Uso1p_Bet3p_Bet5p_Trs20p_Trs23p_Trs31p_Trs33p COPII fusion, no gene assigned.
- 2 H2O [cytoplasm] + 2 GTP [cytoplasm] + PAS_chr2-2_0290_M8_GNG_G4_mature [Golgi] -> 2 H+ [cytoplasm] + 2 Phosphate [cytoplasm] + 2 GDP [cytoplasm] + PAS_chr2-2_0290_M8_GNG_G4_mature_COPI_G1 [cytoplasm]. PAS chr2-2 0290 M8 GNG G4 mature GLER COPI formation Arf1p Gea2p Rer1p Erd2p Cop1p Sec26p Sec27p Sec21p Ret2p Sec28p Ret3p, no gene assigned.
- PAS_chr2-2_0290_M8_GNG_G4_mature_COPI_G1 [cytoplasm] -> PAS_chr2-2_0290_mature [endoplasmic reticulum]. PAS chr2-2 0290 M8 GNG G4 mature GLER COPI uncoating and fission Rer1p Ret2p Cop1p Sec27p Sec21p Bet1p, no gene assigned.
- PAS_chr2-2_0290_mature [endoplasmic reticulum] -> PAS_chr2-2_0290_folding [endoplasmic reticulum membrane]. PAS_chr2-2_0290_M8_GNG_G4_mature_GLER3_final demand, no gene assigned.
- PAS_chr2-2_0293_folding [cell envelope] + PAS_chr2-2_0290_folding [endoplasmic reticulum membrane] -> FICYTCS_no_1_fwd_complex [cytoplasm]. FICYTCS_no_1_fwd_complex_formation, no gene assigned.
- 7 H2O [cytoplasm] + 7 ATP [cytoplasm] + PAS_chr2-2_0293_translocate_3 [cytoplasm] -> 7 H+ [cytoplasm] + 7 Phosphate [cytoplasm] + 7 ADP [cytoplasm] + PAS_chr2-2_0293 [endoplasmic reticulum]. PAS_chr2-2_0293_Post_translation_PSTA_sec_BIP_NEFS_complex, no gene assigned.
- H2O [cytoplasm] + PAS_chr2-2_0293_translocate_3 [cytoplasm] -> PAS_chr2-2_0293 [endoplasmic reticulum] + PAS_chr2-2_0293_sp [endoplasmic reticulum]. PAS_chr2-2_0293_Signal peptidase, no gene assigned.
- PAS_chr2-2_0293_sp [endoplasmic reticulum] -> PAS_chr2-2_0293_sp [cytoplasm]. PAS_chr2-2_0293_export sp to cytosol, no gene assigned.
- 8 Ubiquitin_for_Transfer [cytoplasm] + PAS_chr2-2_0293_OG_M1_misf_G5 [endoplasmic reticulum] -> 8 Ubiquitin [cytoplasm] + PAS_chr2-2_0293_OG_M1_misf_G6 [cytoplasm]. PAS_chr2-2_0293_OG_M1_Survaliancecplx formation of misfoled protein_Yos9p_Hrd1p_Hrd3p, no gene assigned.
- PAS_chr2-2_0293_OG_M1_misf_G6 [cytoplasm] -> D-Mannose [endoplasmic reticulum] + PAS_chr2-2_0293_misfolding [cytoplasm]. PAS chr2-2 0293 OG M1 ERAD sec Dsk2p Rad23p Png1p Uba1p complex, no gene assigned.
- PAS_chr2-2_0293_OG_M1_COP_coated [endoplasmic reticulum] -> PAS_chr2-2_0293_OG_M1_COP_coated [cytoplasm]. PAS_chr2-2_0293_OG_M1_COPII_common_ERGLA_Sec12p_Sar1p_Sec23p_Sec24p_Erv29p COPII formation, no gene assigned.
- H2O [cytoplasm] + GTP [cytoplasm] + PAS_chr2-2_0293_OG_M1_COP_coated [cytoplasm] -> H+ [cytoplasm] + Phosphate [cytoplasm] + GDP [cytoplasm] + PAS_chr2-2_0293_OG_M1 [Golgi]. PAS_chr2-2_0293_OG_M1_COPII_common_ERGLA_Ypt1p_Uso1p_Bet3p_Bet5p_Trs20p_Trs23p_Trs31p_Trs33p COPII fusion, no gene assigned.
- H2O [cytoplasm] + GTP [cytoplasm] + PAS_chr2-2_0293_OG_M1_GOG_G1_mature [Golgi] -> H+ [cytoplasm] + Phosphate [cytoplasm] + GDP [cytoplasm] + PAS_chr2-2_0293_folding [cell envelope]. PAS chr2-2 0293 OG M1 GOG G1 mature LDSV Arf1p Sec3p Sec5p Sec6p Sec8p Sec10p Sec15p Exo70p Exo84p Sec4p Chc1p Clc1p, no gene assigned.
- PAS_chr2-2_0294_peptide [cytoplasm] -> PAS_chr2-2_0294_peptide [mitochondrion]. Importing PAS_chr2-2_0294 into m, no gene assigned.
- PAS_chr2-2_0294_subunit [mitochondrion] -> PAS_chr2-2_0294_subunit [cytoplasm]. export PAS_chr2-2_0294 subunit from m, no gene assigned.
- PAS_chr2-2_0294_subunit [mitochondrion] -> PAS_chr2-2_0294_subunit [cytoplasm]. export PAS_chr2-2_0294 subunit from m, no gene assigned.
- PAS_chr2-2_0303_peptide [cytoplasm] -> PAS_chr2-2_0303_peptide [mitochondrion]. Importing PAS_chr2-2_0303 into m, no gene assigned.
- PAS_chr2-2_0303_subunit [mitochondrion] -> PAS_chr2-2_0303_subunit [cytoplasm]. export PAS_chr2-2_0303 subunit from m, no gene assigned.
- PAS_chr2-2_0303_subunit [mitochondrion] -> PAS_chr2-2_0303_subunit [cytoplasm]. export PAS_chr2-2_0303 subunit from m, no gene assigned.
- 9 H2O [cytoplasm] + 9 ATP [cytoplasm] + PAS_chr2-2_0330_translocate_3 [cytoplasm] -> 9 H+ [cytoplasm] + 9 Phosphate [cytoplasm] + 9 ADP [cytoplasm] + PAS_chr2-2_0330 [endoplasmic reticulum]. PAS_chr2-2_0330_Post_translation_PSTA_sec_BIP_NEFS_complex, no gene assigned.
- H2O [cytoplasm] + PAS_chr2-2_0330_translocate_3 [cytoplasm] -> PAS_chr2-2_0330 [endoplasmic reticulum] + PAS_chr2-2_0330_sp [endoplasmic reticulum]. PAS_chr2-2_0330_Signal peptidase, no gene assigned.
- PAS_chr2-2_0330_sp [endoplasmic reticulum] -> PAS_chr2-2_0330_sp [cytoplasm]. PAS_chr2-2_0330_export sp to cytosol, no gene assigned.
- 8 Ubiquitin_for_Transfer [cytoplasm] + PAS_chr2-2_0330_M9_misf_G5 [endoplasmic reticulum] -> 8 Ubiquitin [cytoplasm] + PAS_chr2-2_0330_M9_misf_G6 [cytoplasm]. PAS chr2-2 0330 M9 ERADM sec Sbh1p Sss1p Ssh1p Cdc48p Ubx2p Ufd1p Npl4p complex, no gene assigned.
- PAS_chr2-2_0330_M9_misf_G6 [cytoplasm] -> 2 N-Acetyl-D-glucosamine 1-phosphate [cytoplasm] + 7 D-Mannose [endoplasmic reticulum] + PAS_chr2-2_0330_misfolding [cytoplasm]. PAS chr2-2 0330 M9 ERAD sec Dsk2p Rad23p Png1p Uba1p complex, no gene assigned.
- PAS_chr2-2_0330_M8_COP_coated [endoplasmic reticulum] -> PAS_chr2-2_0330_M8_COP_coated [cytoplasm]. PAS_chr2-2_0330_M8_COPII_common_ERGLA_Sec12p_Sar1p_Sec23p_Sec24p_Erv29p COPII formation, no gene assigned.
- H2O [cytoplasm] + GTP [cytoplasm] + PAS_chr2-2_0330_M8_COP_coated [cytoplasm] -> H+ [cytoplasm] + Phosphate [cytoplasm] + GDP [cytoplasm] + PAS_chr2-2_0330_M8 [Golgi]. PAS_chr2-2_0330_M8_COPII_common_ERGLA_Ypt1p_Uso1p_bug1p_Bet3p_Bet5p_Trs20p_Trs23p_Trs31p_Trs33p COPII fusion, no gene assigned.
- 2 H2O [cytoplasm] + 2 GTP [cytoplasm] + PAS_chr2-2_0330_M8_GNG_G4_mature [Golgi] -> 2 H+ [cytoplasm] + 2 Phosphate [cytoplasm] + 2 GDP [cytoplasm] + PAS_chr2-2_0330_M8_GNG_G4_mature_COPI_G1 [cytoplasm]. PAS chr2-2 0330 M8 GNG G4 mature GLER COPI formation Arf1p Gea2p Rer1p Erd2p Cop1p Sec26p Sec27p Sec21p Ret2p Sec28p Ret3p, no gene assigned.
- PAS_chr2-2_0330_M8_GNG_G4_mature_COPI_G1 [cytoplasm] -> PAS_chr2-2_0330_mature [endoplasmic reticulum]. PAS chr2-2 0330 M8 GNG G4 mature GLER COPI uncoating and fission Rer1p Ret2p Cop1p Sec27p Sec21p Bet1p, no gene assigned.
- PAS_chr2-2_0330_mature [endoplasmic reticulum] -> PAS_chr2-2_0330_folding [endoplasmic reticulum membrane]. PAS_chr2-2_0330_M8_GNG_G4_mature_GLER3_final demand, no gene assigned.
- PAS_chr2-2_0330_folding [endoplasmic reticulum membrane] -> IPCS116_PP_no_1_fwd_complex [cytoplasm]. IPCS116_PP_no_1_fwd_complex_formation, no gene assigned.
- PAS_chr2-2_0330_folding [endoplasmic reticulum membrane] -> IPCS118_PP_no_1_fwd_complex [cytoplasm]. IPCS118_PP_no_1_fwd_complex_formation, no gene assigned.
- PAS_chr2-2_0330_folding [endoplasmic reticulum membrane] -> IPCS424_PP_no_1_fwd_complex [cytoplasm]. IPCS424_PP_no_1_fwd_complex_formation, no gene assigned.
- PAS_chr2-2_0330_folding [endoplasmic reticulum membrane] -> IPCS426_PP_no_1_fwd_complex [cytoplasm]. IPCS426_PP_no_1_fwd_complex_formation, no gene assigned.
- PAS_chr2-2_0330_folding [endoplasmic reticulum membrane] -> IPCS124_PP_no_1_fwd_complex [cytoplasm]. IPCS124_PP_no_1_fwd_complex_formation, no gene assigned.
- PAS_chr2-2_0330_folding [endoplasmic reticulum membrane] -> IPCS126_PP_no_1_fwd_complex [cytoplasm]. IPCS126_PP_no_1_fwd_complex_formation, no gene assigned.
- PAS_chr2-2_0330_folding [endoplasmic reticulum membrane] -> IPCS224_PP_no_1_fwd_complex [cytoplasm]. IPCS224_PP_no_1_fwd_complex_formation, no gene assigned.
- PAS_chr2-2_0330_folding [endoplasmic reticulum membrane] -> IPCS226_PP_no_1_fwd_complex [cytoplasm]. IPCS226_PP_no_1_fwd_complex_formation, no gene assigned.
- PAS_chr2-2_0330_folding [endoplasmic reticulum membrane] -> IPCS324_PP_no_1_fwd_complex [cytoplasm]. IPCS324_PP_no_1_fwd_complex_formation, no gene assigned.
- PAS_chr2-2_0330_folding [endoplasmic reticulum membrane] -> IPCS326_PP_no_1_fwd_complex [cytoplasm]. IPCS326_PP_no_1_fwd_complex_formation, no gene assigned.
- PAS_chr2-2_0338_peptide [cytoplasm] -> PAS_chr2-2_0338_peptide [peroxisome]. Importing PAS_chr2-2_0338 into p, no gene assigned.
- PAS_chr2-2_0338_subunit [peroxisome] -> PAS_chr2-2_0338_subunit [cytoplasm]. export PAS_chr2-2_0338 subunit from p, no gene assigned.
- PAS_chr2-2_0338_subunit [peroxisome] -> PAS_chr2-2_0338_subunit [cytoplasm]. export PAS_chr2-2_0338 subunit from p, no gene assigned.
- PAS_chr2-2_0343_peptide [cytoplasm] -> PAS_chr2-2_0343_peptide [vacuolar membrane]. Importing PAS_chr2-2_0343 into vm, no gene assigned.
- PAS_chr2-2_0343_subunit [vacuolar membrane] -> PAS_chr2-2_0343_subunit [cytoplasm]. export PAS_chr2-2_0343 subunit from vm, no gene assigned.
- PAS_chr2-2_0343_subunit [vacuolar membrane] -> PAS_chr2-2_0343_subunit [cytoplasm]. export PAS_chr2-2_0343 subunit from vm, no gene assigned.
- PAS_chr2-2_0346_translocate_2 [cytoplasm] -> PAS_chr2-2_0346 [endoplasmic reticulum]. PAS_chr2-2_0346_Post_translation_PSTB_sec_Get1_Get2_complex, no gene assigned.
- 8 Ubiquitin_for_Transfer [cytoplasm] + PAS_chr2-2_0346_GPI_G6_misf_G5 [endoplasmic reticulum] -> 8 Ubiquitin [cytoplasm] + PAS_chr2-2_0346_GPI_G6_misf_G6 [cytoplasm]. PAS chr2-2 0346 GPI G6 ERADM sec Sbh1p Sss1p Ssh1p Cdc48p Ubx2p Ufd1p Npl4p complex, no gene assigned.
- PAS_chr2-2_0346_GPI_G6_GPI_G1_COP [endoplasmic reticulum] -> PAS_chr2-2_0346_GPI_G6_GPI_G2_COP [cytoplasm]. PAS_chr2-2_0346_GPI_G6_COPII_GPI_ERGLB_Sec13p_Sec31p_Sec16p_Sed4p_Sec5p_Sec17p COPII formation, no gene assigned.
- H2O [cytoplasm] + GTP [cytoplasm] + PAS_chr2-2_0346_GPI_G6_GPI_G2_COP [cytoplasm] -> H+ [cytoplasm] + Phosphate [cytoplasm] + GDP [cytoplasm] + PAS_chr2-2_0346_GPI_G6 [Golgi]. PAS_chr2-2_0346_GPI_G6_COPII_GPI_ERGLB_Ypt1p_Uso1p_Bet3p_Bet5p_Trs20p_Trs23p_Trs31p_Trs33p_complex COPII fusion, no gene assigned.
- 2 H2O [cytoplasm] + 2 GTP [cytoplasm] + PAS_chr2-2_0346_GPI_G6_mature [Golgi] -> 2 H+ [cytoplasm] + 2 Phosphate [cytoplasm] + 2 GDP [cytoplasm] + PAS_chr2-2_0346_GPI_G6_mature_COPI_G1 [cytoplasm]. PAS chr2-2 0346 GPI G6 mature GLER COPI formation Arf1p Gea2p Rer1p Erd2p Cop1p Sec26p Sec27p Sec21p Ret2p Sec28p Ret3p, no gene assigned.
- PAS_chr2-2_0346_GPI_G6_mature_COPI_G1 [cytoplasm] -> PAS_chr2-2_0346_mature [endoplasmic reticulum]. PAS chr2-2 0346 GPI G6 mature GLER COPI uncoating and fission Rer1p Ret2p Cop1p Sec27p Sec21p Bet1p, no gene assigned.
- PAS_chr2-2_0346_mature [endoplasmic reticulum] -> PAS_chr2-2_0346_folding [endoplasmic reticulum membrane]. PAS_chr2-2_0346_GPI_G6_mature_GLER3_final demand, no gene assigned.
- PAS_chr2-2_0349_peptide [cytoplasm] -> PAS_chr2-2_0349_peptide [nucleus]. Importing PAS_chr2-2_0349 into n, no gene assigned.
- PAS_chr2-2_0349_subunit [nucleus] -> PAS_chr2-2_0349_subunit [cytoplasm]. export PAS_chr2-2_0349 subunit from n, no gene assigned.
- PAS_chr2-2_0349_subunit [nucleus] -> PAS_chr2-2_0349_subunit [cytoplasm]. export PAS_chr2-2_0349 subunit from n, no gene assigned.
- 7 H2O [cytoplasm] + 7 ATP [cytoplasm] + PAS_chr2-2_0355_translocate_3 [cytoplasm] -> 7 H+ [cytoplasm] + 7 Phosphate [cytoplasm] + 7 ADP [cytoplasm] + PAS_chr2-2_0355 [endoplasmic reticulum]. PAS_chr2-2_0355_Post_translation_PSTA_sec_BIP_NEFS_complex, no gene assigned.
- H2O [cytoplasm] + PAS_chr2-2_0355_translocate_3 [cytoplasm] -> PAS_chr2-2_0355 [endoplasmic reticulum] + PAS_chr2-2_0355_sp [endoplasmic reticulum]. PAS_chr2-2_0355_Signal peptidase, no gene assigned.
- PAS_chr2-2_0355_sp [endoplasmic reticulum] -> PAS_chr2-2_0355_sp [cytoplasm]. PAS_chr2-2_0355_export sp to cytosol, no gene assigned.
- 8 Ubiquitin_for_Transfer [cytoplasm] + PAS_chr2-2_0355_misf_G5 [endoplasmic reticulum] -> 8 Ubiquitin [cytoplasm] + PAS_chr2-2_0355_misf_G6 [cytoplasm]. PAS_chr2-2_0355_Survaliancecplx formation of misfoled protein_Yos9p_Hrd1p_Hrd3p, no gene assigned.
- PAS_chr2-2_0355_COP_coated [endoplasmic reticulum] -> PAS_chr2-2_0355_COP_coated [cytoplasm]. PAS_chr2-2_0355_COPII_common_ERGLA_Sec12p_Sar1p_Sec23p_Sec24p_Erv29p COPII formation, no gene assigned.
- H2O [cytoplasm] + GTP [cytoplasm] + PAS_chr2-2_0355_COP_coated [cytoplasm] -> H+ [cytoplasm] + Phosphate [cytoplasm] + GDP [cytoplasm] + PAS_chr2-2_0355 [Golgi]. PAS_chr2-2_0355_COPII_common_ERGLA_Ypt1p_Uso1p_bug1p_Bet3p_Bet5p_Trs20p_Trs23p_Trs31p_Trs33p COPII fusion, no gene assigned.
- PAS_chr2-2_0355_mature [Golgi] -> PAS_chr2-2_0355_folding [mitochondrion]. PAS chr2-2 0355 mature transportFromGolgiToOthercompartment, no gene assigned.
- PAS_chr2-2_0355_folding [mitochondrion] -> CRNCARtm_no_1_fwd_complex [cytoplasm]. CRNCARtm_no_1_fwd_complex_formation, no gene assigned.
- PAS_chr2-2_0355_folding [mitochondrion] -> CSNATm_no_2_fwd_complex [cytoplasm]. CSNATm_no_2_fwd_complex_formation, no gene assigned.
- PAS_chr2-2_0355_folding [mitochondrion] -> CSNATm_no_2_rvs_complex [cytoplasm]. CSNATm_no_2_rvs_complex_formation, no gene assigned.
- 10 H2O [cytoplasm] + 10 ATP [cytoplasm] + PAS_chr2-2_0357_translocate_3 [cytoplasm] -> 10 H+ [cytoplasm] + 10 Phosphate [cytoplasm] + 10 ADP [cytoplasm] + PAS_chr2-2_0357 [endoplasmic reticulum]. PAS_chr2-2_0357_Post_translation_PSTA_sec_BIP_NEFS_complex, no gene assigned.
- H2O [cytoplasm] + PAS_chr2-2_0357_translocate_3 [cytoplasm] -> PAS_chr2-2_0357 [endoplasmic reticulum] + PAS_chr2-2_0357_sp [endoplasmic reticulum]. PAS_chr2-2_0357_Signal peptidase, no gene assigned.
- PAS_chr2-2_0357_sp [endoplasmic reticulum] -> PAS_chr2-2_0357_sp [cytoplasm]. PAS_chr2-2_0357_export sp to cytosol, no gene assigned.
- 8 Ubiquitin_for_Transfer [cytoplasm] + PAS_chr2-2_0357_misf_G5 [endoplasmic reticulum] -> 8 Ubiquitin [cytoplasm] + PAS_chr2-2_0357_misf_G6 [cytoplasm]. PAS_chr2-2_0357_ERADM_sec_Sbh1p_Sss1p_Ssh1p_Cdc48p_Ubx2p_Ufd1p_Npl4p_complex, no gene assigned.
- PAS_chr2-2_0357_COP_coated [endoplasmic reticulum] -> PAS_chr2-2_0357_COP_coated [cytoplasm]. PAS_chr2-2_0357_COPII_common_ERGLA_Sec12p_Sar1p_Sec23p_Sec24p_Erv29p COPII formation, no gene assigned.
- H2O [cytoplasm] + GTP [cytoplasm] + PAS_chr2-2_0357_COP_coated [cytoplasm] -> H+ [cytoplasm] + Phosphate [cytoplasm] + GDP [cytoplasm] + PAS_chr2-2_0357 [Golgi]. PAS_chr2-2_0357_COPII_common_ERGLA_Ypt1p_Uso1p_bug1p_Bet3p_Bet5p_Trs20p_Trs23p_Trs31p_Trs33p COPII fusion, no gene assigned.
- 2 H2O [cytoplasm] + 2 GTP [cytoplasm] + PAS_chr2-2_0357_mature [Golgi] -> 2 H+ [cytoplasm] + 2 Phosphate [cytoplasm] + 2 GDP [cytoplasm] + PAS_chr2-2_0357_mature_COPI_G1 [cytoplasm]. PAS chr2-2 0357 mature GLER COPI formation Arf1p Gea2p Rer1p Erd2p Cop1p Sec26p Sec27p Sec21p Ret2p Sec28p Ret3p, no gene assigned.
- PAS_chr2-2_0357_mature_COPI_G1 [cytoplasm] -> PAS_chr2-2_0357_mature [endoplasmic reticulum]. PAS chr2-2 0357 mature GLER COPI uncoating and fission Rer1p Ret2p Cop1p Sec27p Sec21p Bet1p, no gene assigned.
- PAS_chr2-2_0357_mature [endoplasmic reticulum] -> PAS_chr2-2_0357_folding [endoplasmic reticulum membrane]. PAS_chr2-2_0357_mature_GLER3_final demand, no gene assigned.
- PAS_chr2-2_0357_folding [endoplasmic reticulum membrane] -> DAGCPT_PP_no_1_fwd_complex [cytoplasm]. DAGCPT_PP_no_1_fwd_complex_formation, no gene assigned.
- PAS_chr2-2_0357_folding [endoplasmic reticulum membrane] -> ETHAPT_PP_no_1_fwd_complex [cytoplasm]. ETHAPT_PP_no_1_fwd_complex_formation, no gene assigned.
- PAS_chr2-2_0357_folding [endoplasmic reticulum membrane] -> ETHAPT_PP_no_1_rvs_complex [cytoplasm]. ETHAPT_PP_no_1_rvs_complex_formation, no gene assigned.
- PAS_chr2-2_0366_peptide [cytoplasm] -> PAS_chr2-2_0366_peptide [mitochondrion]. Importing PAS_chr2-2_0366 into m, no gene assigned.
- PAS_chr2-2_0366_subunit [mitochondrion] -> PAS_chr2-2_0366_subunit [cytoplasm]. export PAS_chr2-2_0366 subunit from m, no gene assigned.
- PAS_chr2-2_0366_subunit [mitochondrion] -> PAS_chr2-2_0366_subunit [cytoplasm]. export PAS_chr2-2_0366 subunit from m, no gene assigned.
- PAS_chr2-2_0380_peptide [cytoplasm] -> PAS_chr2-2_0380_peptide [mitochondrion]. Importing PAS_chr2-2_0380 into m, no gene assigned.
- PAS_chr2-2_0380_subunit [mitochondrion] -> PAS_chr2-2_0380_subunit [cytoplasm]. export PAS_chr2-2_0380 subunit from m, no gene assigned.
- PAS_chr2-2_0380_subunit [mitochondrion] -> PAS_chr2-2_0380_subunit [cytoplasm]. export PAS_chr2-2_0380 subunit from m, no gene assigned.
- PAS_chr2-2_0387_peptide [cytoplasm] -> PAS_chr2-2_0387_peptide [nucleus]. Importing PAS_chr2-2_0387 into n, no gene assigned.
- PAS_chr2-2_0387_subunit [nucleus] -> PAS_chr2-2_0387_subunit [cytoplasm]. export PAS_chr2-2_0387 subunit from n, no gene assigned.
- PAS_chr2-2_0387_subunit [nucleus] -> PAS_chr2-2_0387_subunit [cytoplasm]. export PAS_chr2-2_0387 subunit from n, no gene assigned.
- 12 H2O [cytoplasm] + 12 ATP [cytoplasm] + PAS_chr2-2_0391_translocate_3 [cytoplasm] -> 12 H+ [cytoplasm] + 12 Phosphate [cytoplasm] + 12 ADP [cytoplasm] + PAS_chr2-2_0391 [endoplasmic reticulum]. PAS_chr2-2_0391_Post_translation_PSTA_sec_BIP_NEFS_complex, no gene assigned.
- H2O [cytoplasm] + PAS_chr2-2_0391_translocate_3 [cytoplasm] -> PAS_chr2-2_0391 [endoplasmic reticulum] + PAS_chr2-2_0391_sp [endoplasmic reticulum]. PAS_chr2-2_0391_Signal peptidase, no gene assigned.
- PAS_chr2-2_0391_sp [endoplasmic reticulum] -> PAS_chr2-2_0391_sp [cytoplasm]. PAS_chr2-2_0391_export sp to cytosol, no gene assigned.
- 8 Ubiquitin_for_Transfer [cytoplasm] + PAS_chr2-2_0391_M9_misf_G5 [endoplasmic reticulum] -> 8 Ubiquitin [cytoplasm] + PAS_chr2-2_0391_M9_misf_G6 [cytoplasm]. PAS_chr2-2_0391_M9_Survaliancecplx formation of misfoled protein_Yos9p_Hrd1p_Hrd3p, no gene assigned.
- PAS_chr2-2_0391_M9_misf_G6 [cytoplasm] -> 2 N-Acetyl-D-glucosamine 1-phosphate [cytoplasm] + 7 D-Mannose [endoplasmic reticulum] + PAS_chr2-2_0391_misfolding [cytoplasm]. PAS chr2-2 0391 M9 ERAD sec Dsk2p Rad23p Png1p Uba1p complex, no gene assigned.
- PAS_chr2-2_0391_M8_COP_coated [endoplasmic reticulum] -> PAS_chr2-2_0391_M8_COP_coated [cytoplasm]. PAS_chr2-2_0391_M8_COPII_common_ERGLA_Sec12p_Sar1p_Sec23p_Sec24p_Erv29p COPII formation, no gene assigned.
- H2O [cytoplasm] + GTP [cytoplasm] + PAS_chr2-2_0391_M8_COP_coated [cytoplasm] -> H+ [cytoplasm] + Phosphate [cytoplasm] + GDP [cytoplasm] + PAS_chr2-2_0391_M8 [Golgi]. PAS_chr2-2_0391_M8_COPII_common_ERGLA_Ypt1p_Uso1p_bug1p_Bet3p_Bet5p_Trs20p_Trs23p_Trs31p_Trs33p COPII fusion, no gene assigned.
- H2O [cytoplasm] + GTP [cytoplasm] + PAS_chr2-2_0391_M8_GNG_G4_mature [Golgi] -> H+ [cytoplasm] + Phosphate [cytoplasm] + GDP [cytoplasm] + PAS_chr2-2_0391_folding [cell envelope]. PAS chr2-2 0391 M8 GNG G4 mature LDSV Arf1p Sec3p Sec5p Sec6p Sec8p Sec10p Sec15p Exo70p Exo84p Sec4p Chc1p Clc1p, no gene assigned.
- PAS_chr2-2_0391_folding [cell envelope] -> NH4t_no_2_fwd_complex [cytoplasm]. NH4t_no_2_fwd_complex_formation, no gene assigned.
- PAS_chr2-2_0391_folding [cell envelope] -> NH4t_no_2_rvs_complex [cytoplasm]. NH4t_no_2_rvs_complex_formation, no gene assigned.
- PAS_chr2-2_0401_peptide [cytoplasm] -> PAS_chr2-2_0401_peptide [nucleus]. Importing PAS_chr2-2_0401 into n, no gene assigned.
- PAS_chr2-2_0401_subunit [nucleus] -> PAS_chr2-2_0401_subunit [cytoplasm]. export PAS_chr2-2_0401 subunit from n, no gene assigned.
- PAS_chr2-2_0401_subunit [nucleus] -> PAS_chr2-2_0401_subunit [cytoplasm]. export PAS_chr2-2_0401 subunit from n, no gene assigned.
- PAS_chr2-2_0407_peptide [cytoplasm] -> PAS_chr2-2_0407_peptide [mitochondrion]. Importing PAS_chr2-2_0407 into m, no gene assigned.
- PAS_chr2-2_0407_subunit [mitochondrion] -> PAS_chr2-2_0407_subunit [cytoplasm]. export PAS_chr2-2_0407 subunit from m, no gene assigned.
- PAS_chr2-2_0407_subunit [mitochondrion] -> PAS_chr2-2_0407_subunit [cytoplasm]. export PAS_chr2-2_0407 subunit from m, no gene assigned.
- PAS_chr2-2_0420_peptide [cytoplasm] -> PAS_chr2-2_0420_peptide [vacuolar membrane]. Importing PAS_chr2-2_0420 into vm, no gene assigned.
- PAS_chr2-2_0420_subunit [vacuolar membrane] -> PAS_chr2-2_0420_subunit [cytoplasm]. export PAS_chr2-2_0420 subunit from vm, no gene assigned.
- PAS_chr2-2_0420_subunit [vacuolar membrane] -> PAS_chr2-2_0420_subunit [cytoplasm]. export PAS_chr2-2_0420 subunit from vm, no gene assigned.
- PAS_chr2-2_0431_peptide [cytoplasm] -> PAS_chr2-2_0431_peptide [nucleus]. Importing PAS_chr2-2_0431 into n, no gene assigned.